One subsystem of EMBL GEMs Staphylococcus vitulinus F1028, a genome-scale metabolic model of Staphylococcus vitulinus F1028: 12 reactions and 10 genes.
The model file names no subsystems; reactions are grouped by the subsystem or pathway that their identifiers have in BiGG, VMH, KEGG or MetaCyc, so a group may be only a fragment of its pathway.

1. 2-dehydro-3-deoxy-phosphogluconate aldolase, EC 4.1.2.55
   2-Dehydro-3-deoxy-D-gluconate 6-phosphate => Glyceraldehyde 3-phosphate + Pyruvate  (cytosol)
   Genes: WP_016911917.1

2. Transaldolase, EC 2.2.1.2
   Glyceraldehyde 3-phosphate + Sedoheptulose 7-phosphate <=> D-Erythrose 4-phosphate + D-Fructose 6-phosphate  (cytosol)
   Genes: I6J10_RS06475 [WP_016913118_1]

3. Sedoheptulose 1,7-bisphosphate D-glyceraldehyde-3-phosphate-lyase, EC 4.1.2.13
   Sedoheptulose 1,7-bisphosphate <=> Dihydroxyacetone phosphate + D-Erythrose 4-phosphate  (cytosol)

4. Transketolase, EC 2.2.1.1
   D-Erythrose 4-phosphate + D-Xylulose 5-phosphate <=> D-Fructose 6-phosphate + Glyceraldehyde 3-phosphate  (cytosol)
   Genes: WP_016911660.1

5. Transketolase, EC 2.2.1.1
   Alpha-D-Ribose 5-phosphate + D-Xylulose 5-phosphate <=> Glyceraldehyde 3-phosphate + Sedoheptulose 7-phosphate  (cytosol)
   Genes: WP_016911660.1

6. Glucose 6-phosphate dehydrogenase, EC 1.1.1.49
   D-Glucose 6-phosphate + Nicotinamide adenine dinucleotide phosphate <=> 6-phospho-D-glucono-1,5-lactone + H+ + Nicotinamide adenine dinucleotide phosphate - reduced  (cytosol)
   Genes: WP_016913044.1

7. 6-phosphogluconolactonase, EC 3.1.1.31
   6-phospho-D-glucono-1,5-lactone + H2O => 6-Phospho-D-gluconate + H+  (cytosol)
   Genes: WP_016912309.1

8. Phosphogluconate dehydrogenase, EC 1.1.1.44
   6-Phospho-D-gluconate + Nicotinamide adenine dinucleotide phosphate => CO2 + Nicotinamide adenine dinucleotide phosphate - reduced + D-Ribulose 5-phosphate  (cytosol)
   Genes: gndA [WP_016911726_1]

9. Ribulose 5-phosphate 3-epimerase, EC 5.1.3.1
   D-Ribulose 5-phosphate <=> D-Xylulose 5-phosphate  (cytosol)
   Genes: WP_016911557.1

10. Ribose-5-phosphate isomerase, EC 5.3.1.6
   Alpha-D-Ribose 5-phosphate <=> D-Ribulose 5-phosphate  (cytosol)
   Genes: rpiB [WP_016910980_1] or WP_016913160.1

11. Glucose 6 phosphate isomerase, EC 5.3.1.9
   D-Glucose 6-phosphate <=> Beta D glucose 6 phosphate  (cytosol)
   Genes: WP_016912036.1

12. Sedoheptulose-bisphosphatase, EC 3.1.3.37
   H2O + Sedoheptulose 1,7-bisphosphate => Phosphate + Sedoheptulose 7-phosphate  (cytosol)

Genes: WP_016911917.1, WP_016913044.1, WP_016912036.1, gndA, WP_016912309.1, WP_016911557.1, rpiB, WP_016913160.1, I6J10_RS06475, WP_016911660.1

Subsystem: Pentose phosphate pathway